One subsystem of Path2Models BMID000000141838, a genome-scale metabolic model of Geodermatophilus obscurus (strain ATCC 25078 / DSM 43160 / JCM 3152 / G-20): 1 reaction and 1 gene.
The model assigns no subsystems; reactions are grouped by the KEGG pathway of their KEGG reaction, so a group may be only a fragment of its pathway. Arrows are two-way because the pipeline did not curate directions.

1. L-Tryptophan decarboxy-lyase, EC 4.1.1.28
   H(+) + L-tryptophan zwitterion <-> CO(2) + tryptaminium  (intracellular)
   Genes: Gobs_3209

Subsystem: Indole alkaloid biosynthesis